Polyketide sugar unit biosynthesis - Mycobacterium tuberculosis Beijing/NITR203
KEGG pathway mtj00523
Organism: Mycobacterium tuberculosis Beijing/NITR203 (Prokaryotes > Bacteria > Actinomycetota > Mycobacterium)
The steps and any description are KEGG's general ones. This genome's genes are matched to them by orthology.
Class: Metabolism > Metabolism of terpenoids and polyketides

dTDP-L-Rha biosynthesis, Glc-1P => dTDP-L-Rha (module M00793, complete in this genome):
(1) D-Glucose 1-phosphate => dTDP-glucose. dTTP + D-Glucose 1-phosphate <=> Diphosphate + dTDP-glucose (R02328, EC 2.7.7.24). Catalysed by glucose-1-phosphate thymidylyltransferase: J112_01800.
(2) dTDP-glucose => dTDP-4-oxo-6-deoxy-D-glucose. dTDP-glucose <=> dTDP-4-oxo-6-deoxy-D-glucose + H2O (R06513, EC 4.2.1.46). Catalysed by dTDP-glucose 4,6-dehydratase: J112_20345, J112_18635.
(3) dTDP-4-oxo-6-deoxy-D-glucose <=> dTDP-4-dehydro-beta-L-rhamnose (R06514, EC 5.1.3.13). Catalysed by dTDP-4-dehydrorhamnose 3,5-epimerase: J112_18640.
(4) dTDP-4-dehydro-beta-L-rhamnose => dTDP-L-rhamnose. dTDP-L-rhamnose + NADP+ <=> dTDP-4-dehydro-beta-L-rhamnose + NADPH + H+ (R02777, EC 1.1.1.133). Catalysed by dTDP-4-dehydrorhamnose reductase: J112_17560.

Further reactions:
  dTDP-6-deoxy-beta-L-talose <=> dTDP-L-rhamnose (R10279, EC 5.1.3.25). Catalysed by dTDP-L-rhamnose 4-epimerase: J112_02870.

Modules complete in this genome:
  dTDP-L-Rha biosynthesis, Glc-1P => dTDP-L-Rha (M00793)
